Glycine, serine and threonine metabolism in uncultured Bacteroides sp.
Subsystem of 162156.0 (lanl/friendlyNets), a genome-scale metabolic model of uncultured Bacteroides sp.. It holds 25 reactions and 23 genes.
The model file names no subsystems; reactions are grouped by the subsystem or pathway that their identifiers have in BiGG, VMH, KEGG or MetaCyc, so a group may be only a fragment of its pathway.

- ATP + L-Aspartate ⇌ 4-Phospho-L-aspartate + ADP in the cytosol. ATP:L-aspartate 4-phosphotransferase (EC 2.7.2.4), encoded by SCJ68909.1 or SCJ81532.1.
- NADPH + H+ + 4-Phospho-L-aspartate → NADP + Phosphate + L-Aspartate4-semialdehyde in the cytosol. L-Aspartate-4-semialdehyde:NADP+ oxidoreductase (phosphorylating) (EC 1.2.1.11), encoded by SCI44792.1.
- L-Homoserine + NAD ⇌ NADH + H+ + L-Aspartate4-semialdehyde in the cytosol. L-Homoserine:NAD+ oxidoreductase (EC 1.1.1.3), encoded by SCJ81532.1.
- NADP + L-Homoserine ⇌ NADPH + H+ + L-Aspartate4-semialdehyde in the cytosol. L-Homoserine:NADP+ oxidoreductase (EC 1.1.1.3), encoded by SCJ81532.1.
- Glycerate + ATP → 3-Phosphoglycerate + ADP + H+ in the cytosol. ATP:(R)-glycerate 3-phosphotransferase (EC 2.7.1.31), encoded by SCJ03671.1.
- NAD + 3-Phosphoglycerate ⇌ 3-Phosphonooxypyruvate + NADH + H+ in the cytosol. 3-Phospho-D-glycerate:NAD+ 2-oxidoreductase (EC 1.1.1.95), encoded by SCJ05065.1 or SCJ04076.1.
- 2-Oxoglutarate + phosphoserine ⇌ L-Glutamate + 3-Phosphonooxypyruvate in the cytosol. 3-Phosphoserine:2-oxoglutarate aminotransferase (EC 2.6.1.52), encoded by SCJ04114.1.
- NADP + Glycerate ⇌ Hydroxypyruvate + NADPH + H+ in the cytosol. D-Glycerate:NADP+ 2-oxidoreductase (EC 1.1.1.79, 1.1.1.81), encoded by SCJ03828.1.
- Pyruvate + L-Serine ⇌ L-Alanine + Hydroxypyruvate in the cytosol. L-Serine:pyruvate aminotransferase (EC 2.6.1.51), encoded by SCI54789.1.
- NAD + Glycerate ⇌ NADH + H+ + Hydroxypyruvate in the cytosol. D-Glycerate:NAD+ 2-oxidoreductase (EC 1.1.1.26, 1.1.1.29, 1.1.1.81), encoded by SCJ03828.1.
- phosphoserine + H2O → Phosphate + L-Serine in the cytosol. O-phospho-L-serine phosphohydrolase (EC 3.1.3.3), encoded by SCJ96972.1.
- L-Serine → Pyruvate + NH3 in the cytosol. L-serine ammonia-lyase (EC 4.2.1.13, 4.3.1.17, 4.3.1.19), encoded by SCJ72049.1 and SCJ72049.1.
- H2O + Glycine + 5-10-Methylenetetrahydrofolate ⇌ Tetrahydrofolate + L-Serine in the cytosol. 5,10-Methylenetetrahydrofolate:glycine hydroxymethyltransferase (EC 2.1.2.1), encoded by SCJ89063.1.
- L-Serine + Indoleglycerol phosphate → H2O + L-Tryptophan + Glyceraldehyde3-phosphate in the cytosol. L-serine hydro-lyase [adding 1-C-(indol-3-yl)glycerol 3-phosphate; L-tryptophan and glyceraldehyde-3-phosphate-forming] (EC 4.2.1.20), encoded by SCJ99455.1 and SCJ99428.1.
- L-Serine + Homocysteine → H2O + (2R)-2-azaniumyl-4-{[(2R)-2-azaniumyl-2-carboxylatoethyl]sulfanyl}butanoate in the cytosol. L-serine hydro-lyase (adding homocysteine; L-cystathionine-forming) (EC 4.2.1.22), no gene assigned.
- Tetrahydrofolate + S-Aminomethyldihydrolipoylprotein → NH3 + 5-10-Methylenetetrahydrofolate + Dihydrolipolprotein in the cytosol. S-aminomethyldihydrolipoylprotein:(6S)-tetrahydrofolate aminomethyltransferase (ammonia-forming) (EC 2.1.2.10), encoded by SCJ77498.1 and SCJ00772.1.
- Dihydrolipolprotein + NAD ⇌ Lipoylprotein + NADH + H+ in the cytosol. dihydrolipoylprotein:NAD+ oxidoreductase (EC 1.8.1.4), encoded by SCI30517.1.
- Glycine + H+ + Lipoylprotein → S-Aminomethyldihydrolipoylprotein + CO2 in the cytosol. glycine:lipoylprotein oxidoreductase (decarboxylating and acceptor-aminomethylating) (EC 1.4.4.2), encoded by SCJ03007.1.
- O-Phospho-L-homoserine + H2O → Phosphate + L-Threonine in the cytosol. O-phospho-L-homoserine phosphate-lyase (adding water;L-threonine-forming) (EC 4.2.3.1, 4.2.99.2), encoded by SCJ81563.1.
- NAD + L-Threonine ⇌ L-2-Amino-acetoacetate + NADH + H+ in the cytosol. L-Threonine:NAD+ oxidoreductase (EC 1.1.1.103), encoded by SCJ69077.1.
- L-Threonine ⇌ Glycine + Acetaldehyde in the cytosol. L-threonine acetaldehyde-lyase (glycine-forming) (EC 4.1.2.5), encoded by SCI81506.1.
- L-Allothreonine ⇌ Glycine + Acetaldehyde in the cytosol. L-Allothreonine acetaldehyde-lyase (EC 4.1.2.48, 4.1.2.49, 4.1.2.5), encoded by SCI81506.1.
- Acetyl-CoA + Glycine → CoA + L-2-Amino-acetoacetate in the cytosol. Acetyl-CoA:glycine C-acetyltransferase (EC 2.3.1.29), encoded by SCJ69047.1.
- Glycine + H+ + Succinyl-CoA → CoA + CO2 + 5-Aminolevulinate in the cytosol. Succinyl-CoA:glycine C-succinyl-transferase(decarboxylating) (EC 2.3.1.37), no gene assigned.
- NAD + Choline ⇌ Betaine aldehyde + NADH + H+ in the cytosol. choline dehydrogenase (EC 1.1.1.1), encoded by SCJ72856.1.

Genes: SCJ72049.1, SCI30517.1, SCJ68909.1, SCJ81532.1, SCJ03671.1, SCJ89063.1, SCI44792.1, SCJ03828.1, SCI54789.1, SCJ96972.1, SCJ81563.1, SCJ03007.1, SCJ05065.1, SCJ04076.1, SCJ77498.1, SCJ00772.1, SCJ69077.1, SCI81506.1, SCJ72856.1, SCJ99455.1, SCJ99428.1, SCJ69047.1, SCJ04114.1